Biosynthesis of ansamycins in Bifidobacterium longum subsp. longum F8
Subsystem of Path2Models BMID000000142705, a genome-scale metabolic model of Bifidobacterium longum subsp. longum F8. It holds 1 reaction and 1 gene.
The model assigns no subsystems; reactions are grouped by the KEGG pathway of their KEGG reaction, so a group may be only a fragment of its pathway. Arrows are two-way because the pipeline did not curate directions.

1. sedoheptulose-7-phosphate:D-glyceraldehyde-3-phosphate glycolaldehydetransferase, EC 2.2.1.-, 2.2.1.1
   sedoheptulose 7-phosphate(2-) + 1-deoxy-1-imino-D-erythrose 4-phosphate <-> 3-amino-3-deoxy-D-fructose 6-phosphate + D-ribose 5-phosphate  (intracellular)
   Genes: BIL_09360